One subsystem of AGORA2 Streptococcus pneumoniae SP6 BS73, a genome-scale metabolic model of Streptococcus pneumoniae SP6 BS73, version 2.01: 7 reactions and 6 genes.

reaction | equation | compartment | EC | gene rule | PMID
5aizc decarboxylase | 5-amino-1-(5-phospho-D-ribosyl)imidazole-4-carboxylate + H+ → 5-amino-1-(5-phospho-D-ribosyl)imidazole + CO2 | cytosol | 4.1.1.21 | (CGSSP6BS73_RS13685 and CGSSP6BS73_RS13690) or CGSSP6BS73_RS13690 or CGSSP6BS73_RS13685 | -
Purine-Nucleoside Phosphorylase (Deoxyadenosine) | 2-deoxyadenosine + phosphate ⇌ 2-Deoxy-D-ribose 1-phosphate + Adenine | cytosol | 2.4.2.1 | CGSSP6BS73_RS23915 or CGSSP6BS73_RS23905 | -
Purine-Nucleoside Phosphorylase (Deoxyguanosine) | Deoxyguanosine + phosphate ⇌ 2-Deoxy-D-ribose 1-phosphate + Guanine | cytosol | 2.4.2.1, 2.4.2.4 | CGSSP6BS73_RS23905 or CGSSP6BS73_RS23915 | -
Purine-Nucleoside Phosphorylase (Deoxyinosine) | Deoxyinosine + phosphate ⇌ 2-Deoxy-D-ribose 1-phosphate + Hypoxanthine | cytosol | 2.4.2.1, 2.4.2.4 | CGSSP6BS73_RS23905 or CGSSP6BS73_RS23915 | -
Purine-Nucleoside Phosphorylase (Inosine) | Inosine + phosphate ⇌ Hypoxanthine + alpha-D-Ribose 1-phosphate | cytosol | 2.4.2.1, 2.4.2.15 | CGSSP6BS73_RS23915 or CGSSP6BS73_RS23905 | -
Purine-Nucleoside Phosphorylase (Guanosine) | Guanosine + phosphate ⇌ Guanine + alpha-D-Ribose 1-phosphate | cytosol | 2.4.2.1, 2.4.2.15 | CGSSP6BS73_RS23905 or CGSSP6BS73_RS23915 | -
xanthine phosphoribosyltransferase | 5-Phospho-alpha-D-ribose 1-diphosphate + Xanthine → Diphosphate + Xanthosine 5-phosphate | cytosol | 2.4.2.22, 2.4.2.8 | CGSSP6BS73_RS18560 or CGSSP6BS73_RS21300 | -

Genes: CGSSP6BS73_RS13685, CGSSP6BS73_RS13690, CGSSP6BS73_RS23915, CGSSP6BS73_RS23905, CGSSP6BS73_RS18560, CGSSP6BS73_RS21300

Subsystem: Purine catabolism